Path2Models BMID000000141826: Reactions with no subsystem (part 1 of 5)
Organism: Desulfotomaculum carboxydivorans (strain DSM 14880 / VKM B-2319 / CO-1-SRB)
617 reactions and 400 genes.

- coenzyme M + Coenzyme B <=> CoM-S-S-CoB(4-) in the intracellular. Coenzyme B:coenzyme M:methanophenazine oxidoreductase (EC 1.8.98.1), encoded by Desca_0815 or Desca_2380 or Desca_0814 or Desca_0130 or Desca_0136 or Desca_0817.
- methanophenazine + coenzyme M + coenzyme B(3-) <=> CoM-S-S-CoB(4-) + dihydromethanophenazine in the intracellular. MNXR8196_i (EC 1.8.98.1), encoded by MetaCyc_GHXC_864_MONOMER or MetaCyc_GHXC_2457_MONOMER or MetaCyc_GHXC_865_MONOMER or MetaCyc_GHXC_2456_MONOMER.
- methanophenazine + H2 <=> dihydromethanophenazine in the intracellular. hydrogen:2-(2,3-dihydropentaprenyloxy)phenazine oxidoreductase (EC 1.12.2.-, 1.12.98.3), encoded by MetaCyc_GHXC_144_MONOMER or MetaCyc_GHXC_150_MONOMER or MetaCyc_GHXC_868_MONOMER or MetaCyc_GHXC_2451_MONOMER.
- C15814 <=> C15815 in the intracellular. R07462 (EC 2.7.7.73), encoded by Desca_0063.
- 2-iminoacetate + C15815 + L-tyrosine zwitterion <=> 4-methyl-5-(2-phosphonatooxyethyl)thiazole(2-) in the intracellular. R07465, encoded by Desca_0061.
- 4-methyl-5-(2-phosphonatooxyethyl)thiazole(2-) <=> C15815 + 1-deoxy-D-xylulose 5-phosphate(2-) + L-tyrosine zwitterion in the intracellular. R07464, encoded by Desca_0061 or Desca_0062 or Desca_1532.
- 2-iminoacetate + 1-deoxy-D-xylulose 5-phosphate(2-) + a thiocarboxy-adenylated-[ThiS-Protein] <=> a ThiS sulfur-carrier protein + 2 H2O + (R,Z)- 2-(2-carboxy-4-methylthiazol-5(2H)-ylidene)ethyl phosphate in the intracellular. MNXR24802_i (EC 2.8.1.10), encoded by MetaCyc_GHXC_74_MONOMER.
- diphosphate(3-) + a carboxy-adenylated-[ThiS sulfur-carrier protein] <=> a ThiS sulfur-carrier protein + ATP in the intracellular. MNXR24017_i (EC 2.7.7.73), no gene assigned.
- 2 H(+) + 2-Methyl-4-amino-5-hydroxymethylpyrimidine diphosphate + (R,Z)- 2-(2-carboxy-4-methylthiazol-5(2H)-ylidene)ethyl phosphate <=> diphosphate(3-) + CO(2) + thiamine(1+) monophosphate(2-) in the intracellular. MNXR62641_i (EC 2.5.1.3), encoded by MetaCyc_GHXC_493_MONOMER or MetaCyc_GHXC_1264_MONOMER.
- CoA + pyruvate + NAD(+) <=> NADH(2-) + CO(2) + acetyl-CoA(4-) in the intracellular. pyruvate:NAD+ 2-oxidoreductase (CoA-acetylating) (EC 1.2.1.-, 1.2.1.51, 1.2.4.1, 1.8.1.4, 2.3.1.12), encoded by Desca_0146 or Desca_0393 or Desca_0770 or Desca_0771 or MetaCyc_GHXC_159_MONOMER.
- acetyl-CoA(4-) + Carboxybiotin-carboxyl-carrier protein <=> malonyl-CoA(5-) + Holo-[carboxylase] in the intracellular. Acetyl-CoA:carbon-dioxide ligase (ADP-forming) (EC 6.4.1.2), encoded by Desca_1698 or Desca_1699 or Desca_2116.
- ATP + bicarbonate + Holo-[carboxylase] <=> Carboxybiotin-carboxyl-carrier protein + ADP + phosphate in the intracellular. biotin-carboxyl-carrier-protein:carbon-dioxide ligase (ADP-forming) (EC 6.3.4.14), encoded by Desca_2116 or Desca_1698 or Desca_1699.
- 5,6,7,8-tetrahydrosarcinapterin + acetyl-CoA(4-) <=> 5-methyltetrahydrosarcinapterin(4-) + CoA + carbon monoxide(1+) in the intracellular. Tetrahydrosarcinapterin + Acetyl-CoA <=> 5-Methyl-H4SPT + CoA + CO (EC 2.3.1.-), encoded by Desca_0349 or Desca_1148 or Desca_1990.
- 3 H(+) + acetate + 2-Hydroxyglutaryl-CoA <=> 4 H(+) + acetyl-CoA(4-) + (R)-2-hydroxyglutarate in the intracellular. MNXR58194_i (EC 2.8.3.12), no gene assigned.
- H(+) + NADH(2-) + 2-oxoglutarate <=> (R)-2-hydroxyglutarate + NAD(+) in the intracellular. MNXR583_i (EC 1.1.1.-), no gene assigned.
- CoA + 2-oxoglutarate + NAD(+) <=> NADH(2-) + CO(2) + succinyl-CoA(5-) in the intracellular. 2-Oxoglutarate dehydrogenase complex (EC 1.2.1.52, 1.2.4.2, 1.8.1.4, 2.3.1.61), encoded by Desca_0033 or Desca_0034 or Desca_0035 or Desca_0036 or Desca_0146 or Desca_0393 or Desca_1321 or Desca_1322 or Desca_1323 or Desca_1324 or Desca_2082 or Desca_2083 or Desca_2084 or Desca_2085.
- 2 H(+) + 2-oxoglutarate + Enzyme N6-(lipoyl)lysine <=> CO(2) + [Dihydrolipoyllysine-residue succinyltransferase] S-succinyldihydrolipoyllysine in the intracellular. 2-oxoglutarate:[dihydrolipoyllysine-residue succinyltransferase]-lipoyllysine 2-oxidoreductase (decarboxylating, acceptor-succinylating) (EC 1.2.4.2), encoded by Desca_0033 or Desca_0034 or Desca_0035 or Desca_0036 or Desca_0146 or Desca_0393 or Desca_1321 or Desca_1322 or Desca_1323 or Desca_1324 or Desca_2082 or Desca_2083 or Desca_2084 or Desca_2085.
- H(+) + formate <=> CO(2) + H2 in the intracellular. R09094, encoded by Desca_1018 or Desca_2060 or MetaCyc_GHXC_2128_MONOMER.
- NAD(+) + (2R,3S)-3-isopropylmalate(2-) <=> NADH(2-) + CO(2) + 4-methyl-2-oxopentanoate in the intracellular. RXN-13158.c (EC 1.1.1.85), encoded by Desca_0275 or MetaCyc_GHXC_301_MONOMER.
- 2 H(+) + S-adenosyl-L-methionine + cobalt-precorrin-7 <=> CO(2) + S-adenosyl-L-homocysteine + cobalt-precorrin-8x in the intracellular. MNXR9219_i (EC 2.1.1.196), encoded by MetaCyc_GHXC_620_MONOMER.
- cobalt-precorrin-8x <=> cobyrinate in the intracellular. MNXR37818_i, encoded by MetaCyc_GHXC_627_MONOMER.
- 2 H2O + 2 ATP + 2 L-glutamine zwitterion + cobyrinate <=> 3 H(+) + 2 ADP + 2 L-glutamate + 2 phosphate + cob(II)yrinic acid a,c diamide(4-) in the intracellular. MNXR63614_i (EC 6.3.5.11), encoded by MetaCyc_GHXC_376_MONOMER or MetaCyc_GHXC_618_MONOMER or MetaCyc_GHXC_879_MONOMER or MetaCyc_GHXC_880_MONOMER or MetaCyc_GHXC_1203_MONOMER or MetaCyc_GHXC_1845_MONOMER or MetaCyc_GHXC_2764_MONOMER or MetaCyc_GHXC_2830_MONOMER.
- 3 H(+) + flavin mononucleotide + 2 cob(I)yrinate a,c-diamide <=> FMNH2 + 2 cob(II)yrinic acid a,c diamide(4-) in the intracellular. MNXR62101_i (EC 1.16.8.1), no gene assigned.
- H(+) + NADH(2-) + FMNH2 + dioxygen <=> 5,6-dimethylbenzimidazole + D-erythrose 4-phosphate(2-) + unknown + NAD(+) in the intracellular. MNXR23444_i (EC 1.14.99.40), no gene assigned.
- selenophosphate + tRNA containing 5-methylaminomethyl-2-thiouridylate <=> tRNA containing 5-methylaminomethyl-2-selenouridine + unknown in the intracellular. MNXR24134_i, encoded by MetaCyc_GHXC_1525_MONOMER.
- 3 H(+) + 2 NADH(2-) + L-histidine zwitterion <=> L-histidinol(1+) + H2O + 2 NAD(+) in the intracellular. L-Histidinol:NAD+ oxidoreductase (EC 1.1.1.23), encoded by Desca_1747 or MetaCyc_GHXC_1812_MONOMER.
- H2O + NAD(+) + precorrin-3B <=> H(+) + NADH(2-) + precorrin-3A(7-) + dioxygen in the intracellular. MNXR37261_i (EC 1.14.13.83), no gene assigned.
- H2O + glycine + NAD(+) <=> H(+) + NADH(2-) + NH4(+) + glyoxylate in the intracellular. glycine:NAD+ oxidoreductase (deaminating) (EC 1.4.1.1, 1.4.1.10), encoded by MetaCyc_GHXC_2356_MONOMER.
- H(+) + 2-iminoacetate + H2O <=> NH4(+) + glyoxylate in the intracellular. MNXR62931_i (EC 1.4.3.19), no gene assigned.
- H2O + sarcosine + dioxygen <=> hydrogen peroxide + methylammonium + glyoxylate in the intracellular. sarcosine:oxygen oxidoreductase (deaminating) (EC 1.4.3.19), encoded by MetaCyc_GHXC_1370_MONOMER.
- 2 H(+) + carbamoyl phosphate(2-) + 2 ADP + phosphate <=> NH4(+) + 2 ATP + bicarbonate in the intracellular. R07641 (EC 6.3.4.16, 6.3.5.5), encoded by MetaCyc_GHXC_1320_MONOMER.
- H(+) + ADP + phosphate + malonyl-CoA <=> acetyl-CoA(4-) + ATP + bicarbonate in the intracellular. MNXR61852_i (EC 6.4.1.2), encoded by MetaCyc_GHXC_1763_MONOMER or MetaCyc_GHXC_1764_MONOMER.
- H(+) + a carboxylated-biotinylated [BCCP dimer] + ADP + phosphate <=> ATP + bicarbonate + a biotinylated [BCCP dimer] in the intracellular. MNXR20175_i (EC 6.3.4.14), no gene assigned.
- oxaloacetate + phosphate <=> bicarbonate + phosphoenolpyruvate in the intracellular. MNXR6776_i (EC 4.1.1.31), no gene assigned.
- pyruvate + 3'-phospho-L-histidine <=> a [protein]-L-histidine + phosphoenolpyruvate in the intracellular. MNXR61613_i (EC 2.7.3.9), encoded by MetaCyc_GHXC_2786_MONOMER.
- CO(2) + phosphoenolpyruvate + IDP <=> ITP(3-) + oxaloacetate in the intracellular. MNXR62608_i (EC 4.1.1.32), encoded by MetaCyc_GHXC_1448_MONOMER.
- a quinone + (S)-malate <=> a quinol + oxaloacetate in the intracellular. MNXR37177_i (EC 1.1.5.4), encoded by MetaCyc_GHXC_1444_MONOMER.
- a quinone + shikimate <=> a quinol + 3-Dehydroshikimate in the intracellular. MNXR64180_i (EC 1.1.5.8), encoded by MetaCyc_GHXC_2263_MONOMER.
- H(+) + a quinone + NADPH <=> a quinol + NADP(+) in the intracellular. NADPH:quinone oxidoreductase (EC 1.6.5.10, 1.6.5.2), encoded by MetaCyc_GHXC_1166_MONOMER or MetaCyc_GHXC_1173_MONOMER.
- H(+) + CoA-disulfide + NADPH <=> 2 CoA + NADP(+) in the intracellular. CoA:NADP+ oxidoreductase (EC 1.8.1.14), encoded by MetaCyc_GHXC_717_MONOMER or MetaCyc_GHXC_2202_MONOMER.
- H(+) + cobalt-precorrin-6A + NADPH <=> cobalt-precorrin-6B + NADP(+) in the intracellular. MNXR1262_i, encoded by MetaCyc_GHXC_625_MONOMER.
- H(+) + S-adenosyl-L-homocysteine + cobalt-precorrin-7 <=> S-adenosyl-L-methionine + cobalt-precorrin-6B in the intracellular. MNXR17541_i (EC 2.1.1.-), encoded by MetaCyc_GHXC_620_MONOMER.
- 2 H(+) + 2-iminoacetate + 5'-deoxyadenosine + L-methionine zwitterion + 4-methylphenol + an oxidized electron acceptor <=> S-adenosyl-L-methionine + AH2 + L-tyrosine zwitterion in the intracellular. MNXR57578_i (EC 4.1.99.19), encoded by MetaCyc_GHXC_75_MONOMER.
- AH2 + fumarate(2-) <=> succinate(2-) + an oxidized electron acceptor in the intracellular. succinate:acceptor oxidoreductase (EC 1.3.99.1), encoded by Desca_1387 or Desca_1388 or Desca_1389 or MetaCyc_GHXC_1447_MONOMER or MetaCyc_GHXC_1445_MONOMER or MetaCyc_GHXC_1446_MONOMER.
- AH2 + poly(sulfide) macromolecule <=> poly(sulfide) macromolecule + hydrogen sulfide + an oxidized electron acceptor in the intracellular. MNXR63485_i (EC 1.97.1.3), encoded by MetaCyc_GHXC_987_MONOMER or MetaCyc_GHXC_2133_MONOMER or MetaCyc_GHXC_2541_MONOMER.
- H(+) + poly(sulfide) macromolecule <=> elemental sulfur + hydrogen sulfide in the intracellular. MNXR37787_i, no gene assigned.
- elemental sulfur + glutathione <=> S-sulfanylglutathionate(1-) in the intracellular. MNXR24790_i, no gene assigned.
- glutathione + intracellular S0 <=> S-sulfanylglutathionate(1-) in the intracellular. MNXR23095_i, no gene assigned.
- 2 H(+) + 2 S-sulfanylglutathionate(1-) <=> bisorganyltrisulfane + hydrogen sulfide in the intracellular. MNXR37333_i, no gene assigned.
- 2 5'-deoxyadenosine + 2 L-methionine zwitterion + a [lipoyl-carrier protein] N6-lipoyl-L-lysine <=> 2 S-adenosyl-L-methionine + a [lipoyl-carrier protein] N6-octanoyl-L-lysine + 2 hydrogen sulfide in the intracellular. MNXR63990_i (EC 2.8.1.8), encoded by MetaCyc_GHXC_421_MONOMER or MetaCyc_GHXC_821_MONOMER.
- an octanoyl-[acp] + lipoylprotein <=> a [lipoyl-carrier protein] N6-octanoyl-L-lysine + holo-[acyl-carrier protein] in the intracellular. MNXR63989_i (EC 2.3.1.181), encoded by MetaCyc_GHXC_420_MONOMER or MetaCyc_GHXC_820_MONOMER.
- a [glycine-cleavage complex H protein] N6-octanoyl-L-lysine + lipoylprotein <=> a [lipoyl-carrier protein] N6-octanoyl-L-lysine + glycine cleavage system lipoyl carrier in the intracellular. MNXR62756_i (EC 2.3.1.-), no gene assigned.
- ATP + octanoate + lipoylprotein <=> diphosphate(3-) + AMP + a [lipoyl-carrier protein] N6-octanoyl-L-lysine in the intracellular. MNXR63877_i, no gene assigned.
- 2'-deoxyribonucleoside triphosphate + DNA <=> diphosphate(3-) + DNA in the intracellular. Deoxynucleoside triphosphate:DNA deoxynucleotidyltransferase (EC 2.7.7.31, 2.7.7.49, 2.7.7.7), encoded by MetaCyc_GHXC_54_MONOMER or MetaCyc_GHXC_1079_MONOMER or MetaCyc_GHXC_1960_MONOMER or MetaCyc_GHXC_2_MONOMER or MetaCyc_GHXC_41_MONOMER or MetaCyc_GHXC_1393_MONOMER or MetaCyc_GHXC_1558_MONOMER or MetaCyc_GHXC_1768_MONOMER or MetaCyc_GHXC_2239_MONOMER or MetaCyc_GHXC_221_MONOMER or MetaCyc_GHXC_1732_MONOMER.
- H2O + DNA <=> a 5'-phospho terminated DNA + a 3'-hydroxy terminated DNA in the intracellular. MNXR61647_i (EC 3.1.21.7), encoded by MetaCyc_GHXC_949_MONOMER.
- DNA + NAD(+) + (deoxynucleotides)(m) <=> AMP + beta-nicotinamide D-ribonucleotide + (deoxynucleotides)(m) in the intracellular. MNXR61938_i (EC 6.5.1.2), encoded by MetaCyc_GHXC_1801_MONOMER.
- diphosphate(3-) + AMP + deoxyribonucleotide <=> deoxyribonucleotide + ATP + (deoxynucleotides)(m) in the intracellular. MNXR61937_i (EC 6.5.1.1), encoded by MetaCyc_GHXC_1801_MONOMER.
- DNA <=> DNA + a nucleoside monophosphate in the intracellular. MNXR36846_i (EC 3.1.11.2), encoded by MetaCyc_GHXC_2054_MONOMER.
- H2O + a RNA-DNA hybrid <=> DNA + a nucleoside monophosphate in the intracellular. MNXR61655_i (EC 3.1.26.4), encoded by MetaCyc_GHXC_1165_MONOMER or MetaCyc_GHXC_1913_MONOMER.
- H2O + a dinucleotide (nucleic acid) <=> 2 H(+) + 2 a nucleoside monophosphate in the intracellular. MNXR62054_i (EC 3.6.1.9), encoded by MetaCyc_GHXC_1236_MONOMER or MetaCyc_GHXC_1327_MONOMER.
- a tRNA precursor with a 5' extension and a short 3' extension <=> a tRNA precursor with a 5' extension + a nucleoside monophosphate in the intracellular. MNXR38001_i (EC 3.1.13.5), no gene assigned.
- ribonucleoside diphosphate + a tRNA precursor with a 5' extension <=> a tRNA precursor with a 5' extension and a short 3' extension + phosphate in the intracellular. MNXR37999_i (EC 2.7.7.56), encoded by MetaCyc_GHXC_649_MONOMER.
- a tRNA precursor with a 5' extension and a short 3' extension <=> a single-stranded RNA + a tRNA precursor with a short 3' extension in the intracellular. MNXR19665_i (EC 3.1.26.5), encoded by MetaCyc_GHXC_2837_MONOMER.
- RNase III mRNA processing substrate <=> RNase III processing product mRNA + 2 a single-stranded RNA in the intracellular. MNXR19663_i (EC 3.1.26.3), encoded by MetaCyc_GHXC_209_MONOMER or MetaCyc_GHXC_1145_MONOMER.
- a tRNA precursor with a 5' extension <=> a single-stranded RNA + an uncharged tRNA in the intracellular. MNXR24308_i (EC 3.1.26.5), no gene assigned.
- ribonucleoside diphosphate + an uncharged tRNA <=> a tRNA precursor with a short 3' extension + phosphate in the intracellular. MNXR38000_i (EC 2.7.7.56), encoded by MetaCyc_GHXC_649_MONOMER.
- a tRNA precursor with a short 3' extension <=> an uncharged tRNA + a nucleoside monophosphate in the intracellular. MNXR38002_i (EC 3.1.13.5), no gene assigned.
- a tRNA precursor with a 5' extension and a long 3' trailer <=> a tRNA precursor with a 5' extension + a nucleoside monophosphate in the intracellular. MNXR37944_i (EC 3.1.13.1), no gene assigned.
- a tRNA precursor with a 5' extension and a long 3' trailer <=> a tRNA precursor with a 5' extension and a short 3' extension + a nucleoside monophosphate in the intracellular. MNXR37998_i (EC 3.1.13.1), encoded by MetaCyc_GHXC_1543_MONOMER.
- a polycistronic tRNA precursor <=> a tRNA precursor with a 5' extension and a short 3' extension + a polycistronic tRNA precursor in the intracellular. MNXR24313_i (EC 3.1.26.12), no gene assigned.
- a polycistronic tRNA precursor <=> a polycistronic tRNA precursor + a tRNA precursor with a 5' extension and a long 3' trailer in the intracellular. MNXR24306_i (EC 3.1.26.12), no gene assigned.
- H2O + ribonucleoside triphosphate <=> H(+) + diphosphate(3-) + a nucleoside monophosphate in the intracellular. MNXR36946_i (EC 3.6.1.19), encoded by MetaCyc_GHXC_1832_MONOMER or MetaCyc_GHXC_2728_MONOMER.
- diphosphate(3-) + AMP + a tRNA 2-thiouridine34 + a [TusE sulfur carrier protein]-L-cysteine <=> a tRNA uridine34 + a [TusE sulfur carrier protein]-S-sulfanylcysteine + ATP in the intracellular. MNXR24126_i, encoded by MetaCyc_GHXC_2311_MONOMER.
- H(+) + MoO2-molybdopterin cofactor + GTP <=> diphosphate(3-) + Mo(VI)-molybdopterin guanine dinucleotide in the intracellular. MNXR63860_i (EC 2.7.7.77), encoded by MetaCyc_GHXC_1720_MONOMER or MetaCyc_GHXC_2137_MONOMER.
- 4-hydroxybenzoate + all-trans-Heptaprenyl diphosphate <=> diphosphate(3-) + 3-heptaprenyl-4-hydroxybenzoate in the intracellular. MNXR63715_i (EC 2.5.1.39), encoded by MetaCyc_GHXC_1652_MONOMER.
- H(+) + diphosphate(3-) + 3-decaprenyl-4-hydroxybenzoate <=> 4-hydroxybenzoate + all-trans-decaprenyl diphosphate in the intracellular. MNXR56197_i (EC 2.5.1.39), encoded by MetaCyc_GHXC_1652_MONOMER.
- 4-hydroxybenzoate + a polyisoprenyl diphosphate <=> diphosphate(3-) + a 4-hydroxy-3-polyprenylbenzoate in the intracellular. MNXR21421_i (EC 2.5.1.39), encoded by MetaCyc_GHXC_1652_MONOMER.
- 2 H(+) + 2-Methyl-4-amino-5-hydroxymethylpyrimidine diphosphate + 2-(2-carboxy-4-methylthiazol-5-yl)ethyl phosphate <=> diphosphate(3-) + CO(2) + thiamine(1+) monophosphate(2-) in the intracellular. MNXR62640_i (EC 2.5.1.3), encoded by MetaCyc_GHXC_493_MONOMER or MetaCyc_GHXC_1264_MONOMER.
- CO(2) + 2 reduced ferredoxin + succinyl-CoA <=> CoA + 2 oxidized ferredoxin + 2-oxoglutarate in the intracellular. MNXR61480_i (EC 1.2.7.3), encoded by MetaCyc_GHXC_46_MONOMER or MetaCyc_GHXC_47_MONOMER or MetaCyc_GHXC_1379_MONOMER or MetaCyc_GHXC_1380_MONOMER or MetaCyc_GHXC_1381_MONOMER or MetaCyc_GHXC_2158_MONOMER.
- 3 H(+) + NH4(+) + 2 reduced ferredoxin + 2-oxoglutarate <=> 2 oxidized ferredoxin + H2O + L-glutamate in the intracellular. L-glutamate:ferredoxin oxidoreductase (deaminating) (EC 1.4.7.1), encoded by MetaCyc_GHXC_555_MONOMER or MetaCyc_GHXC_559_MONOMER.
- CO(2) + reduced ferredoxin + indol-3-ylacetyl-CoA(4-) <=> CoA + oxidized ferredoxin + 3-(indol-3-yl)pyruvate in the intracellular. 3-(indol-3-yl)pyruvate:ferredoxin oxidoreductase (decarboxylating,CoA-indole-acetylating) (EC 1.2.7.8), encoded by MetaCyc_GHXC_2039_MONOMER or MetaCyc_GHXC_2040_MONOMER or MetaCyc_GHXC_2755_MONOMER or MetaCyc_GHXC_2756_MONOMER.
- 3 H(+) + 2 reduced ferredoxin + fatty acid anion <=> 2 oxidized ferredoxin + H2O + aldehyde in the intracellular. aldehyde:ferredoxin oxidoreductase (EC 1.2.7.5), encoded by MetaCyc_GHXC_903_MONOMER or MetaCyc_GHXC_1376_MONOMER or MetaCyc_GHXC_1734_MONOMER or MetaCyc_GHXC_2009_MONOMER or MetaCyc_GHXC_2572_MONOMER.
- H2O + dioxygen + an alkylamine <=> H(+) + NH4(+) + hydrogen peroxide + aldehyde in the intracellular. RCH2NH2:oxygen oxidoreductase(deaminating)(flavin-containing) (EC 1.4.3.10, 1.4.3.12, 1.4.3.21, 1.4.3.22, 1.4.3.4, 1.4.3.5, 1.4.3.8), encoded by MetaCyc_GHXC_1634_MONOMER.
- AH2 + hydroxylamine <=> NH4(+) + H2O + an oxidized electron acceptor in the intracellular. ammonia:acceptor oxidoreductase (EC 1.7.99.1), encoded by MetaCyc_GHXC_430_MONOMER.
- 2 H(+) + AMP + HSO(3)(-) + an oxidized electron acceptor <=> AH2 + adenosine 5'-phosphosulfate in the intracellular. AMP,sulfite:acceptor oxidoreductase (adenosine-5'-phosphosulfate-forming) (EC 1.8.99.2), encoded by MetaCyc_GHXC_2453_MONOMER or MetaCyc_GHXC_2454_MONOMER.
- H(+) + NADH(2-) + an oxidized electron acceptor <=> AH2 + NAD(+) in the intracellular. NADH:acceptor oxidoreductase (EC 1.6.99.3, 1.6.99.5), encoded by MetaCyc_GHXC_367_MONOMER or MetaCyc_GHXC_368_MONOMER or MetaCyc_GHXC_372_MONOMER or MetaCyc_GHXC_1167_MONOMER or MetaCyc_GHXC_1169_MONOMER or MetaCyc_GHXC_1170_MONOMER or MetaCyc_GHXC_1174_MONOMER or MetaCyc_GHXC_1175_MONOMER or MetaCyc_GHXC_1176_MONOMER or MetaCyc_GHXC_1282_MONOMER or MetaCyc_GHXC_1288_MONOMER or MetaCyc_GHXC_1289_MONOMER or MetaCyc_GHXC_2072_MONOMER or MetaCyc_GHXC_2129_MONOMER or MetaCyc_GHXC_2130_MONOMER.
- H2O + carbon monoxide + an oxidized electron acceptor <=> CO(2) + AH2 in the intracellular. MNXR58298_i (EC 1.2.99.2), encoded by MetaCyc_GHXC_375_MONOMER or MetaCyc_GHXC_1204_MONOMER or MetaCyc_GHXC_2065_MONOMER.
- 2 H(+) + ascorbate + an oxidized electron acceptor <=> AH2 + Ascorbate radical in the intracellular. MNXR62255_i, no gene assigned.
- H(+) + 2-acetyllactate + an oxidized electron acceptor <=> CO(2) + butane-2,3-dione + AH2 in the intracellular. MNXR63289_i, no gene assigned.
- AH2 + (2E)-3-[(3aS,4S,5R,7aS)-5-hydroxy-7a-methyl-1-oxo-octahydro-1H-inden-4-yl]prop-2-enoyl-CoA <=> 5-hydroxy-3-[(3aS,4S,5R,7aS)-7a-methyl-1,5-dioxo-octahydro-1H-inden-4-yl]propanoyl-CoA + an oxidized electron acceptor in the intracellular. MNXR62680_i (EC 1.3.99.-), no gene assigned.
- H(+) + NADPH + 3-[(3aS,4S,7aS)-7a-methyl-1,5-dioxo-octahydro-1H-inden-4-yl]propanoyl-CoA <=> 5-hydroxy-3-[(3aS,4S,5R,7aS)-7a-methyl-1,5-dioxo-octahydro-1H-inden-4-yl]propanoyl-CoA + NADP(+) in the intracellular. MNXR22342_i (EC 1.1.1.145), no gene assigned.
- 2 H(+) + riboflavin + NADPH <=> H(+) + reduced riboflavin + NADP(+) in the intracellular. reduced-riboflavin:NADP+ oxidoreductase (EC 1.5.1.30, 1.5.1.41), encoded by MetaCyc_GHXC_1925_MONOMER.
- H(+) + a cis-vaccen-2-enoyl-[acp] + NADPH <=> a cis-vaccenoyl-[acp] + NADP(+) in the intracellular. MNXR23894_i, no gene assigned.
- H(+) + cis-vaccenate + holo-[acyl-carrier protein] <=> a cis-vaccenoyl-[acp] + H2O in the intracellular. MNXR37890_i (EC 3.1.2.14), no gene assigned.
- H(+) + NADPH + precorrin-6A <=> NADP(+) + precorrin-6B in the intracellular. MNXR32099_i (EC 1.3.1.54), encoded by MetaCyc_GHXC_625_MONOMER.
- (4S)-4-hydroxy-2,3,4,5-tetrahydro-(2S)-dipicolinate + NADPH + H(+) <=> (S)-2,3,4,5-tetrahydrodipicolinate(2-) + NADP(+) + H2O in the intracellular. RXN-14014, encoded by MetaCyc_GHXC_1537_MONOMER.
- H(+) + oxalatosuccinate(3-) + NADPH <=> D-threo-isocitrate(3-) + NADP(+) in the intracellular. MNXR5632_i (EC 1.1.1.-, 1.1.1.42), no gene assigned.
- D-threo-isocitrate(3-) + NADP(+) <=> CO(2) + 2-oxoglutarate + NADPH in the intracellular. MNXR3069_i (EC 1.1.1.42), no gene assigned.
- 2 H(+) + a [2-oxoglutarate dehydrogenase E2 protein] N6-lipoyl-L-lysine + 2-oxoglutarate <=> a [2-oxoglutarate dehydrogenase E2 protein] N6-S-succinyldihydrolipoyl-L-lysine + CO(2) in the intracellular. MNXR19607_i (EC 1.2.4.2), no gene assigned.
- H(+) + a [2-oxoglutarate dehydrogenase E2 protein] N6-dihydrolipoyl-L-lysine + succinyl-CoA <=> CoA + a [2-oxoglutarate dehydrogenase E2 protein] N6-S-succinyldihydrolipoyl-L-lysine in the intracellular. MNXR63852_i (EC 2.3.1.61), no gene assigned.
- 2 H(+) + L-2-amino-3-oxobutanoate <=> ammonioacetone + CO(2) in the intracellular. R03758 (EC 1.1.1.103), no gene assigned.
- H(+) + 3-methyl-2-oxobutanoate <=> CO(2) + isobutyraldehyde in the intracellular. MNXR22886_i (EC 4.1.1.72), encoded by MetaCyc_GHXC_294_MONOMER.
- H(+) + NADH(2-) + isobutyryl-CoA <=> CoA + isobutyraldehyde + NAD(+) in the intracellular. MNXR63156_i (EC 1.2.1.10), encoded by MetaCyc_GHXC_1996_MONOMER.
- H(+) + NADH(2-) + isobutyraldehyde <=> isobutanol + NAD(+) in the intracellular. MNXR22890_i (EC 1.1.1.1), encoded by MetaCyc_GHXC_447_MONOMER or MetaCyc_GHXC_1735_MONOMER or MetaCyc_GHXC_2011_MONOMER or MetaCyc_GHXC_2646_MONOMER.
- H(+) + NADH(2-) + propanoyl-CoA <=> CoA + NAD(+) + propanal in the intracellular. MNXR62675_i (EC 1.2.1.-), encoded by MetaCyc_GHXC_1996_MONOMER.
- H(+) + NADH(2-) + 2-methylbutanal <=> 2-methylbutan-1-ol + NAD(+) in the intracellular. MNXR22908_i (EC 1.1.1.1), encoded by MetaCyc_GHXC_447_MONOMER or MetaCyc_GHXC_1735_MONOMER or MetaCyc_GHXC_2011_MONOMER or MetaCyc_GHXC_2646_MONOMER.
- 2 H(+) + NADH(2-) + sirohydrochlorin <=> H(+) + precorrin-2(7-) + NAD(+) in the intracellular. MNXR61936_i (EC 1.3.1.76), encoded by MetaCyc_GHXC_1609_MONOMER.
- H(+) + precorrin-3A(7-) + S-adenosyl-L-homocysteine <=> S-adenosyl-L-methionine + precorrin-2(7-) in the intracellular. MNXR4115_i (EC 2.1.1.130), no gene assigned.
- 4 H(+) + cobalt-precorrin-2 <=> precorrin-2(7-) + Co(2+) in the intracellular. MNXR63613_i (EC 4.99.1.3), encoded by MetaCyc_GHXC_610_MONOMER.
- S-adenosyl-L-homocysteine + precorrin-2(7-) <=> S-adenosyl-L-methionine + precorrin-1(8-) in the intracellular. MNXR6043_i (EC 2.1.1.107), encoded by MetaCyc_GHXC_1606_MONOMER.
- H(+) + S-adenosyl-L-homocysteine + precorrin-1(8-) <=> S-adenosyl-L-methionine + uroporphyrinogen III(8-) in the intracellular. S-adenosyl-L-methionine:uroporphyrinogen-III C-methyltransferase (EC 2.1.1.107), encoded by MetaCyc_GHXC_1609_MONOMER or MetaCyc_GHXC_1606_MONOMER.
- H(+) + S-adenosyl-L-homocysteine + acetate + precorrin-6A <=> precorrin-5(8-) + S-adenosyl-L-methionine + H2O in the intracellular. MNXR32316_i (EC 2.1.1.152), no gene assigned.
- S-adenosyl-L-methionine + an inactive ribonucleoside triphosphate reductase <=> an active ribonucleoside triphosphate reductase + 5'-deoxyadenosine + L-methionine zwitterion in the intracellular. MNXR20781_i (EC 1.97.1.-), encoded by MetaCyc_GHXC_2396_MONOMER.
- 3 H(+) + 5'-deoxyadenosine + formate + L-methionine zwitterion + 4-amino-2-methyl-5-phosphonatomethylpyrimidine(2-) + carbon monoxide <=> S-adenosyl-L-methionine + 5-amino-1-(5-phosphonato-D-ribosyl)imidazol-3-ium in the intracellular. MNXR57577_i (EC 4.1.99.17), encoded by MetaCyc_GHXC_494_MONOMER.
- H(+) + DNA-6-Methyl-Amino-Purines + S-adenosyl-L-homocysteine <=> DNA-Adenines + S-adenosyl-L-methionine in the intracellular. R02961 (EC 2.1.1.72), encoded by MetaCyc_GHXC_678_MONOMER or MetaCyc_GHXC_2735_MONOMER.